Anaplerotic Reactions in an organism or community that the file does not name
Subsystem of SRR9206144.asm1 (Gibbons-Lab/2021_microbiome_course_data), a genome-scale metabolic model of an organism or community that the file does not name. It holds 5 reactions and 5 genes.
The model file names no subsystems; reactions are grouped by the subsystem or pathway that their identifiers have in BiGG, VMH, KEGG or MetaCyc, so a group may be only a fragment of its pathway.

1. Malic enzyme (NAD) (ME1), EC 1.1.1.38, 1.1.1.39
   L-Malate + Nicotinamide adenine dinucleotide => CO2 + Nicotinamide adenine dinucleotide - reduced + Pyruvate  (cytosol)
   Genes: k141_60_90

2. Malic enzyme (NADP) (ME2), EC 1.1.1.40
   L-Malate + Nicotinamide adenine dinucleotide phosphate => CO2 + Nicotinamide adenine dinucleotide phosphate - reduced + Pyruvate  (cytosol)
   Genes: k141_60_90

3. Inorganic diphosphatase (PPA), EC 3.6.1.1
   H2O + Diphosphate => H+ + 2 Phosphate  (cytosol)
   Genes: k141_113_15 or k141_128_85 or k141_152_1

4. Inorganic triphosphatase (PPA2), EC 3.6.1.25
   H2O + Inorganic triphosphate => H+ + Phosphate + Diphosphate  (cytosol)
   Genes: k141_113_15

5. Phosphoenolpyruvate carboxykinase (PPCK), EC 4.1.1.49
   ATP + Oxaloacetate => ADP + CO2 + Phosphoenolpyruvate  (cytosol)
   Genes: k141_110_14

Genes: k141_60_90, k141_113_15, k141_128_85, k141_152_1, k141_110_14